Pentose phosphate pathway - Hydrogenophaga sp. PAMC20947
KEGG pathway hyc00030
Organism: Hydrogenophaga sp. PAMC20947 (Prokaryotes > Bacteria > Betaproteobacteria > Hydrogenophaga)
The steps and any description are KEGG's general ones. This genome's genes are matched to them by orthology.
Class: Metabolism > Carbohydrate metabolism

The pentose phosphate pathway is a process of glucose turnover that produces NADPH as reducing equivalents and pentoses as essential parts of nucleotides. There are two different phases in the pathway. One is irreversible oxidative phase in which glucose-6P is converted to ribulose-5P by oxidative decarboxylation, and NADPH is generated. The other is reversible non-oxidative phase in which phosphorylated sugars are interconverted to generate xylulose-5P, ribulose-5P, and ribose-5P. Phosphoribosyl pyrophosphate (PRPP) formed from ribose-5P is an activated compound used in the biosynthesis of histidine and purine/pyrimidine nucleotides. This pathway map also shows the Entner-Doudoroff pathway where 6-P-gluconate is dehydrated and then cleaved into pyruvate and glyceraldehyde-3P.

Pentose phosphate pathway, non-oxidative phase, fructose-6P => ribose-5P (module M00007, complete in this genome):
Step 1: D-Fructose 6-phosphate + D-Glyceraldehyde 3-phosphate <=> D-Erythrose 4-phosphate + D-Xylulose 5-phosphate (R01067, EC 2.2.1.1). Catalysed by transketolase: tkt (E5678_04815), tkt (E5678_10715), tkt (E5678_17885).
Step 2: D-Erythrose 4-phosphate + D-Fructose 6-phosphate <=> Sedoheptulose 7-phosphate + D-Glyceraldehyde 3-phosphate. Sedoheptulose 7-phosphate + D-Glyceraldehyde 3-phosphate <=> D-Erythrose 4-phosphate + D-Fructose 6-phosphate (R08575, EC 2.2.1.2). Catalysed by transaldolase: tal (E5678_04810), tal (E5678_12425).
Step 3: Sedoheptulose 7-phosphate + D-Glyceraldehyde 3-phosphate <=> D-Ribose 5-phosphate + D-Xylulose 5-phosphate (R01641, EC 2.2.1.1). Catalysed by transketolase: tkt.
Step 4: D-Xylulose 5-phosphate <=> D-Ribulose 5-phosphate. D-Ribulose 5-phosphate <=> D-Xylulose 5-phosphate (R01529, EC 5.1.3.1). Catalysed by ribulose-phosphate 3-epimerase: E5678_10730, E5678_15695.
Step 5: D-Ribulose 5-phosphate <=> D-Ribose 5-phosphate. D-Ribose 5-phosphate <=> D-Ribulose 5-phosphate (R01056, EC 5.3.1.6). Catalysed by ribose 5-phosphate isomerase A: rpiA (E5678_06350).

Entner-Doudoroff pathway, glucose-6P => glyceraldehyde-3P + pyruvate (module M00008, complete in this genome):
Step 1: beta-D-Glucose 6-phosphate => D-Glucono-1,5-lactone 6-phosphate. beta-D-Glucose 6-phosphate + NADP+ <=> D-Glucono-1,5-lactone 6-phosphate + NADPH + H+ (R02736, EC 1.1.1.363, 1.1.1.49). Catalysed by glucose-6-phosphate 1-dehydrogenase: zwf (E5678_07960).
Step 2: D-Glucono-1,5-lactone 6-phosphate => 6-Phospho-D-gluconate. D-Glucono-1,5-lactone 6-phosphate + H2O <=> 6-Phospho-D-gluconate (R02035, EC 3.1.1.31). Catalysed by 6-phosphogluconolactonase: pgl (E5678_07965).
Step 3: 6-Phospho-D-gluconate => 2-Dehydro-3-deoxy-6-phospho-D-gluconate. 6-Phospho-D-gluconate <=> 2-Dehydro-3-deoxy-6-phospho-D-gluconate + H2O (R02036, EC 4.2.1.12). Catalysed by phosphogluconate dehydratase: E5678_07970.
Step 4: 2-Dehydro-3-deoxy-6-phospho-D-gluconate <=> D-Glyceraldehyde 3-phosphate + Pyruvate (R05605, EC 4.1.2.14). Catalysed by 2-dehydro-3-deoxyphosphogluconate aldolase / (4S)-4-hydroxy-2-oxoglutarate aldolase: eda (E5678_07975).

Pentose phosphate pathway (Pentose phosphate cycle) (module M00004, partly present):
Step 1: beta-D-Glucose 6-phosphate => D-Glucono-1,5-lactone 6-phosphate. Reaction R02736 (zwf), as in step 1 of module M00008. Alternatively: beta-D-Glucose 6-phosphate + NAD+ <=> D-Glucono-1,5-lactone 6-phosphate + NADH + H+ (R10907, EC 1.1.1.363). Catalysed by glucose-6-phosphate 1-dehydrogenase: zwf.
Step 2: D-Glucono-1,5-lactone 6-phosphate => 6-Phospho-D-gluconate. Reaction R02035 (pgl), as in step 2 of module M00008.
Step 3: 6-Phospho-D-gluconate => D-Ribulose 5-phosphate. Reaction R01528 or R10221. No gene is listed for this step.
Step 4: D-Ribulose 5-phosphate <=> D-Xylulose 5-phosphate. Reaction R01529 (E5678_10730, E5678_15695), as in step 4 of module M00007.
Step 5: From the product of step 3: D-Ribulose 5-phosphate <=> D-Ribose 5-phosphate. Reaction R01056 (rpiA), as in step 5 of module M00007.
Step 6: D-Ribose 5-phosphate + D-Xylulose 5-phosphate <=> Sedoheptulose 7-phosphate + D-Glyceraldehyde 3-phosphate. Reaction R01641 (tkt), as in step 3 of module M00007.
Step 7: Sedoheptulose 7-phosphate + D-Glyceraldehyde 3-phosphate <=> D-Erythrose 4-phosphate + D-Fructose 6-phosphate. Reaction R08575 (tal), as in step 2 of module M00007.
Step 8: D-Erythrose 4-phosphate + D-Xylulose 5-phosphate <=> D-Fructose 6-phosphate + D-Glyceraldehyde 3-phosphate. Reaction R01067 (tkt), as in step 1 of module M00007.
Step 9: D-Fructose 6-phosphate <=> alpha-D-Glucose 6-phosphate. alpha-D-Glucose 6-phosphate <=> D-Fructose 6-phosphate (R13199, EC 5.3.1.9). Catalysed by glucose-6-phosphate isomerase: E5678_07980.
Step 10: alpha-D-Glucose 6-phosphate <=> beta-D-Glucose 6-phosphate (R02739, EC 5.3.1.9). Catalysed by glucose-6-phosphate isomerase: E5678_07980.

Formaldehyde assimilation, ribulose monophosphate pathway (module M00345, partly present):
Step 1: D-Ribulose 5-phosphate + Formaldehyde <=> D-arabino-Hex-3-ulose 6-phosphate. Reaction R05338. No gene is listed for this step.
Step 2: D-arabino-Hex-3-ulose 6-phosphate <=> D-Fructose 6-phosphate. Reaction R05339. No gene is listed for this step.
Step 3: D-Fructose 6-phosphate => D-Fructose 1,6-bisphosphate. ATP + D-Fructose 6-phosphate <=> ADP + D-Fructose 1,6-bisphosphate (R00756, EC 2.7.1.11). Catalysed by 6-phosphofructokinase 2: E5678_17840.
Step 4: D-Fructose 1,6-bisphosphate <=> D-Glyceraldehyde 3-phosphate. D-Fructose 1,6-bisphosphate <=> Glycerone phosphate + D-Glyceraldehyde 3-phosphate (R01068, EC 4.1.2.13). Catalysed by fructose-bisphosphate aldolase, class I: E5678_04760; fructose-bisphosphate aldolase, class II: E5678_10705, E5678_18935.

Further reactions:
  D-Ribose 5-phosphate <=> 5-Phospho-alpha-D-ribose 1-diphosphate. ATP + D-Ribose 5-phosphate <=> AMP + 5-Phospho-alpha-D-ribose 1-diphosphate (R01049, EC 2.7.6.1). Catalysed by ribose-phosphate pyrophosphokinase: prs (E5678_06740), E5678_11265.
  6-Phospho-D-gluconate => 6-Phospho-2-dehydro-D-gluconate. 6-Phospho-D-gluconate + NAD+ <=> 6-Phospho-2-dehydro-D-gluconate + NADH + H+ (R02032, EC 1.1.1.43). Catalysed by phosphogluconate 2-dehydrogenase: E5678_20160.
  6-Phospho-D-gluconate => 6-Phospho-2-dehydro-D-gluconate. 6-Phospho-D-gluconate + NADP+ <=> 6-Phospho-2-dehydro-D-gluconate + NADPH + H+ (R02034, EC 1.1.1.43). Catalysed by phosphogluconate 2-dehydrogenase: E5678_20160.
  D-Xylulose 5-phosphate => D-Glyceraldehyde 3-phosphate. D-Xylulose 5-phosphate + Orthophosphate <=> Acetyl phosphate + D-Glyceraldehyde 3-phosphate + H2O (R01621, EC 4.1.2.9). Catalysed by xylulose-5-phosphate/fructose-6-phosphate phosphoketolase: E5678_04770.
  D-Fructose 1,6-bisphosphate => D-Fructose 6-phosphate. D-Fructose 1,6-bisphosphate + H2O <=> D-Fructose 6-phosphate + Orthophosphate (R00762, EC 3.1.3.11). Catalysed by fructose-1,6-bisphosphatase I / sedoheptulose-1,7-bisphosphatase: E5678_10725; fructose-1,6-bisphosphatase I: E5678_10565.
  alpha-D-Glucose 6-phosphate <=> beta-D-Fructose 6-phosphate (R02740, EC 5.3.1.9). Catalysed by glucose-6-phosphate isomerase: E5678_07980.
  D-Gluconic acid => 6-Phospho-D-gluconate. ATP + D-Gluconic acid <=> ADP + 6-Phospho-D-gluconate (R01737, EC 2.7.1.12). Catalysed by gluconokinase: E5678_08075.
  D-Gluconic acid <=> 2-Keto-D-gluconic acid. D-Gluconic acid + NADP+ <=> 2-Keto-D-gluconic acid + NADPH + H+ (R01739, EC 1.1.1.215). Catalysed by glyoxylate/hydroxypyruvate/2-ketogluconate reductase: E5678_08550.
  2-Keto-D-gluconic acid => 6-Phospho-2-dehydro-D-gluconate. ATP + 2-Keto-D-gluconic acid <=> ADP + 6-Phospho-2-dehydro-D-gluconate (R02658, EC 2.7.1.13). Catalysed by dehydrogluconokinase: E5678_20155.
  D-Glycerate => 2-Phospho-D-glycerate. D-Glycerate + ATP <=> 2-Phospho-D-glycerate + ADP (R08572, EC 2.7.1.165). Catalysed by glycerate 2-kinase: E5678_00105.
  alpha-D-Ribose 1-phosphate <=> D-Ribose 5-phosphate (R01057, EC 5.4.2.2). Catalysed by phosphoglucomutase: E5678_04820.
  beta-D-Glucose <=> D-Glucono-1,5-lactone. beta-D-Glucose + NAD+ <=> D-Glucono-1,5-lactone + NADH + H+ (R01520, EC 1.1.1.47). Catalysed by glucose 1-dehydrogenase: E5678_01330.
  beta-D-Glucose <=> D-Glucono-1,5-lactone. beta-D-Glucose + NADP+ <=> D-Glucono-1,5-lactone + NADPH + H+ (R01521, EC 1.1.1.47). Catalysed by glucose 1-dehydrogenase: E5678_01330.
  D-Glucose => D-Glucono-1,5-lactone. D-Glucose + Ubiquinone <=> D-Glucono-1,5-lactone + Ubiquinol (R06620, EC 1.1.5.2). Catalysed by quinoprotein glucose dehydrogenase: E5678_04705.
  D-Ribose 1,5-bisphosphate => 5-Phospho-alpha-D-ribose 1-diphosphate. D-Ribose 1,5-bisphosphate + ATP <=> 5-Phospho-alpha-D-ribose 1-diphosphate + ADP (R06836, EC 2.7.4.23). Catalysed by ribose 1,5-bisphosphokinase: phnN (E5678_21945).

Modules complete in this genome:
  PRPP biosynthesis, ribose-5P => PRPP (M00005)
  Pentose phosphate pathway, non-oxidative phase, fructose-6P => ribose-5P (M00007)
  Entner-Doudoroff pathway, glucose-6P => glyceraldehyde-3P + pyruvate (M00008)
